Starch and sucrose metabolism in Staphylococcus aureus subsp. aureus ST772-MRSA-V
Subsystem of 1343064.4 (emmamglass/PATHGENN), a genome-scale metabolic model of Staphylococcus aureus subsp. aureus ST772-MRSA-V. It holds 13 reactions and 16 genes.
The model file names no subsystems; reactions are grouped by the subsystem or pathway that their identifiers have in BiGG, VMH, KEGG or MetaCyc, so a group may be only a fragment of its pathway.
The model names genes by KEGG entries, such as dco:SAMEA4475696_1400. These are probably homologs, not this organism's own genes.

- Maltose + H2O <=> 2 ALPHA-D-GLUCOSE in the cytosol. maltose glucohydrolase (EC 3.2.1.20), encoded by dco:SAMEA4475696_1400 or sux:SAEMRSA15_14290.
- H2O + Sucrose <=> FRUCTOSE + ALPHA-D-GLUCOSE in the cytosol. R06088 (EC 3.2.1.20, 3.2.1.26, 3.2.1.48), encoded by dco:SAMEA4475696_1400 or sux:SAEMRSA15_14290 or sau:SA1846.
- H2O + Trehalose 6-phosphate <=> ALPHA-D-GLUCOSE + 6-O-phosphonato-alpha-D-glucopyranose in the cytosol. Alpha,Alpha-Trehalose-6-Phosphate Phosphoglucohydrolase (EC 3.2.1.122), encoded by sam:MW0429.
- ATP + FRUCTOSE <=> ADP + H+ + 6-O-phosphonato-beta-D-fructofuranose in the cytosol. Hexokinase (EC 2.7.1.1, 2.7.1.4), encoded by sau:SA1845.
- TRHL + Protein N-pros-phosphohistidine <=> Trehalose 6-phosphate + Protein histidine in the cytosol. rxn11965 (EC 2.7.1.69), encoded by sac:SACOL0516 or sac:SACOL1457 or vhl:BME96_14850.
- Maltose + Protein N-pros-phosphohistidine <=> maltose-6-phosphate + Protein histidine in the cytosol. Protein-N(pai)-phosphohistidine:sugar N(pai)-phosphotransferase (EC 2.7.1.69), encoded by sac:SACOL1457 or vhl:BME96_14850 or sau:SA2114 or sam:MW0218.
- Sucrose + Protein N-pros-phosphohistidine <=> 6-Phosphosucrose + Protein histidine in the cytosol. R06212 (EC 2.7.1.69), encoded by sau:SA0186 or sux:SAEMRSA15_22780.
- H2O + 6-Phosphosucrose => Phosphate + Sucrose in the cytosol. Sucrose-Phosphatase (EC 3.1.3.24), encoded by pdg:BCM40_13665.
- H2O + 6-Phosphosucrose <=> D-glucose-6-phosphate + D-Fructose in the cytosol. Beta-Fructofuranosidase (EC 3.2.1.26), encoded by sau:SA1846.
- beta-D-Glucose 1-phosphate <=> beta-D-Glucose 6-phosphate in the cytosol. beta-D-Glucose 1-phosphate 1,6-phosphomutase (EC 5.4.2.6), encoded by fse:DI487_13995.
- UDPglucuronate <=> UDPgalacturonate in the cytosol. UDP glucuronic epimerase (EC 5.1.3.6), encoded by deo:CAY53_10930.
- D-Glucoside + H2O <=> ROH + D-Glucose in the cytosol. D-Glucoside glucohydrolase (EC 3.2.1.21), encoded by mfol:DXT68_14260.
- CELB + H2O <=> 2 beta-D-Glucose in the cytosol. Cellobiose Glucohydrolase (EC 3.2.1.21), encoded by mfol:DXT68_14260.